One subsystem of EMBL GEMs Acetoanaerobium sticklandii DSM 519, a genome-scale metabolic model of Acetoanaerobium sticklandii DSM 519: 8 reactions and 6 genes.
The model file names no subsystems; reactions are grouped by the subsystem or pathway that their identifiers have in BiGG, VMH, KEGG or MetaCyc, so a group may be only a fragment of its pathway.

1. Glucose 6 phosphate isomerase, EC 5.3.1.9
   D-Glucose 6-phosphate ⇌ Beta D glucose 6 phosphate  (cytosol)
   Genes: WP_013360820.1

2. Ribose-5-phosphate isomerase, EC 5.3.1.6
   Alpha-D-Ribose 5-phosphate ⇌ D-Ribulose 5-phosphate  (cytosol)
   Genes: WP_013362341.1

3. Ribulose 5-phosphate 3-epimerase, EC 5.1.3.1
   D-Ribulose 5-phosphate ⇌ D-Xylulose 5-phosphate  (cytosol)
   Genes: WP_013362059.1

4. Transketolase, EC 2.2.1.1
   Alpha-D-Ribose 5-phosphate + D-Xylulose 5-phosphate ⇌ Glyceraldehyde 3-phosphate + Sedoheptulose 7-phosphate  (cytosol)
   Genes: WP_013361979.1

5. Transaldolase, EC 2.2.1.2
   Glyceraldehyde 3-phosphate + Sedoheptulose 7-phosphate ⇌ D-Erythrose 4-phosphate + D-Fructose 6-phosphate  (cytosol)
   Genes: WP_013360685.1

6. Sedoheptulose 1,7-bisphosphate D-glyceraldehyde-3-phosphate-lyase, EC 4.1.2.13
   Sedoheptulose 1,7-bisphosphate ⇌ Dihydroxyacetone phosphate + D-Erythrose 4-phosphate  (cytosol)

7. Transketolase, EC 2.2.1.1
   D-Erythrose 4-phosphate + D-Xylulose 5-phosphate ⇌ D-Fructose 6-phosphate + Glyceraldehyde 3-phosphate  (cytosol)
   Genes: WP_013361979.1

8. Phosphofructokinase (s7p), EC 2.7.1.11
   ATP + Sedoheptulose 7-phosphate → ADP + H+ + Sedoheptulose 1,7-bisphosphate  (cytosol)
   Genes: WP_013361861.1

Subsystem: Pentose phosphate pathway